# Phosphotransferase system (PTS) - Corynebacterium ulcerans 131002
KEGG pathway cuj02060
Organism: Corynebacterium ulcerans 131002 (Prokaryotes > Bacteria > Actinomycetota > Corynebacterium)
The steps and any description are KEGG's general ones. This genome's genes are matched to them by orthology.
Class: Environmental Information Processing > Membrane transport

The phosphoenolpyruvate (PEP)-dependent phosphotransferase system (PTS) is a major mechanism used by bacteria for uptake of carbohydrates, particularly hexoses, hexitols, and disaccharides, where the source of energy is from PEP. The PTS consists of two general components, enzyme I (EI) and histidine phosphocarrier protein (HPr), and of membrane-bound sugar specific permeases (enzymes II). Each enzyme II (EII) complex consists of one or two hydrophobic integral membrane domains (domains C and D) and two hydrophilic domains (domains A and B). EII complexes may exist as distinct proteins or as a single multidomain protein. The PTS catalyzes the uptake of carbohydrates and their conversion into their respective phosphoesters during transport. There are four successive phosphoryl transfers in the PTS. Initial autophosphorylation of EI, using PEP as a substrate, is followed by transfer of the phosphoryl group from EI to HPr. EIIA catalyzes the self-phosphoryl transfer from HPr after which the phosphoryl group is transferred to histidine or cysteine residues of EIIB. The sugar is transported through the membrane-bound EIIC and is phosphorylated by the appropriate sugar-specific EIIB.

[Interactions and regulation (reference wiring, genes placed by orthology)]
- ptsl activates ptsH by phosphorylation.
- ptsH activates nagE2, nagE1, ptsG, the complex of ulaA + sgaA and manP by phosphorylation.
- nagE2 is linked to D-Glucose 6-phosphate (relation type not given).
- nagE1 is linked to N-Acetyl-D-glucosamine 6-phosphate (relation type not given).
- nagE2 is linked to Maltose 6'-phosphate/D-Glucose 6-phosphate (relation type not given).
- ptsG is linked to Arbutin 6-phosphate/Salicin 6-phosphate (relation type not given).
- nagE2 is linked to Arbutin 6-phosphate/Salicin 6-phosphate/6-Phospho-beta-D-glucosyl-(1,4)-D-glucose (relation type not given).
- nagE2 is linked to N-Acetylmuramic acid 6-phosphate (relation type not given).
- nagE2 is linked to alpha,alpha'-Trehalose 6-phosphate (relation type not given).
- manP activates D-Mannose 6-phosphate by phosphorylation.
- The complex of ulaA + sgaA is linked to L-Ascorbate 6-phosphate (relation type not given).
- ptsH activates ptsF by phosphorylation.
- D-Glucose is linked to nagE2 (relation type not given).
- fruK is linked to beta-D-Fructose 1,6-bisphosphate (relation type not given).
- N-Acetyl-D-glucosamine is linked to nagE1 (relation type not given).
- Maltose/D-Glucose is linked to nagE2 (relation type not given).
- Arbutin/Salicin is linked to ptsG (relation type not given).
- Arbutin/Salicin/Cellobiose is linked to nagE2 (relation type not given).
- alpha,alpha-Trehalose is linked to nagE2 (relation type not given).
- N-Acetylmuramate is linked to nagE2 (relation type not given).
- D-Mannose activates manP by phosphorylation.
- Ascorbate is linked to the complex of ulaA + sgaA (relation type not given).

[Genes]
- ptsl (CUL131002_1328c): Phosphoenolpyruvate-protein phosphotransferase [K08483; EC 2.7.3.9]
- ptsH (CUL131002_1332): Phosphocarrier protein HPr [K02784]
- nagE2 (CUL131002_0170): PTS system N-acetylglucosamine-specific component II [K02777; EC 2.7.1.-]
- nagE1 (CUL131002_0169): PTS system N-acetylglucosamine-specific component II [K02804; EC 2.7.1.193]
- ptsG (CUL131002_1023): Phosphotransferase system II Component [K02757; EC 2.7.1.-]
- manP (CUL131002_1431c): PPTS system mannose-specific EIIBCA component [K25814; EC 2.7.1.191]
- sgaA (CUL131002_0113): PTS system, IIA component [K02821; EC 2.7.1.194]
- ulaA (CUL131002_0114): Ascorbate-specific permease IIC component [K03475]
- ptsF (CUL131002_1331): PTS system fructose-specific EIIABC component [K02770; EC 2.7.1.202]
- fruK (CUL131002_1330): 1-phosphofructokinase [K00882; EC 2.7.1.56]
